Pathway: C5-Branched dibasic acid metabolism - Arthrobacter sp. 24S4-2
KEGG pathway artz00660
Organism: Arthrobacter sp. 24S4-2 (Prokaryotes > Bacteria > Actinomycetota > Arthrobacter)
The steps and any description are KEGG's general ones. This genome's genes are matched to them by orthology.
Only part of this genome's gene assignments is listed here.
Class: Metabolism > Carbohydrate metabolism

Isoleucine biosynthesis, pyruvate => 2-oxobutanoate (module M00535, partly present):
1. Pyruvate => (R)-2-Methylmalate. Reaction R07399.
2. (R)-2-Methylmalate <=> 2-Methylmaleate. (R)-2-Methylmalate <=> 2-Methylmaleate + H2O (R03896, EC 4.2.1.35). Catalysed by 3-isopropylmalate/(R)-2-methylmalate dehydratase large subunit: leuC (FCN77_16510); 3-isopropylmalate/(R)-2-methylmalate dehydratase small subunit: leuD (FCN77_16505).
3. 2-Methylmaleate <=> D-erythro-3-Methylmalate. 2-Methylmaleate + H2O <=> D-erythro-3-Methylmalate (R03898, EC 4.2.1.35). Catalysed by 3-isopropylmalate/(R)-2-methylmalate dehydratase large subunit: leuC; 3-isopropylmalate/(R)-2-methylmalate dehydratase small subunit: leuD.
4. D-erythro-3-Methylmalate <=> 2-Oxobutanoate. 2-Oxobutanoate + CO2 + NADH + H+ <=> D-erythro-3-Methylmalate + NAD+ (R00994, EC 1.1.1.85). Catalysed by 3-isopropylmalate dehydrogenase: FCN77_16575.

Further reactions:
* Pyruvate => Parapyruvate. Parapyruvate <=> 2 Pyruvate (R00008, EC 4.1.3.17). Catalysed by 4-hydroxy-4-methyl-2-oxoglutarate aldolase: ligK (FCN77_22490).
* Pyruvate => (S)-2-Acetolactate. (S)-2-Acetolactate + CO2 <=> 2 Pyruvate (R00226, EC 2.2.1.6). Catalysed by acetolactate synthase I/II/III large subunit: FCN77_04750; acetolactate synthase I/III small subunit: ilvN (FCN77_16615).
* Itaconate <=> Itaconyl-CoA. ATP + Itaconate + CoA <=> ADP + Orthophosphate + Itaconyl-CoA (R02404, EC 6.2.1.5). Catalysed by succinyl-CoA synthetase alpha subunit: sucD (FCN77_04555); succinyl-CoA synthetase beta subunit: sucC (FCN77_04550).
